A KEGG organism pathway
Organism: Pseudomonas aeruginosa B136-33 (Prokaryotes > Bacteria > other Gammaproteobacteria > Pseudomonas)
The steps and any description are KEGG's general ones. This genome's genes are matched to them by orthology.

[Interactions and regulation (reference wiring, genes placed by orthology)]
  G655_05990 [fruB]/G655_06990 [fruB] activates G655_07000 [fruA] by phosphorylation.
  G655_06995 [fruK] is linked to beta-D-Fructose 1,6-bisphosphate (relation type not given).
  N-Acetyl-D-glucosamine is linked to G655_05985 [nagE] (relation type not given).
  G655_05985 [nagE] is linked to N-Acetyl-D-glucosamine 6-phosphate (relation type not given).
  G655_01710 [ptsP] activates G655_22960 [ptsO] by phosphorylation.
  G655_22960 [ptsO] activates G655_22950 [ptsN] by phosphorylation.
  Nitrogen is linked to G655_22950 [ptsN] (relation type not given).

[Genes]
  G655_05985: phosphotransferase system protein [K02804; EC 2.7.1.193]
  G655_05990: phosphoenolpyruvate-protein phosphotransferase [K23993; EC 2.7.3.9, 2.7.1.202]
  G655_06990: mulitfunctional PTS system fructose-like transporter subunit IIA/phosphocarrier protein HPr/phosphoenolpyruvate-protein phosphotransferase [K23993; EC 2.7.3.9, 2.7.1.202]
  G655_07000: PTS system fructose-specific transporter subunits IIBC [K02770; EC 2.7.1.202]
  G655_06995: 1-phosphofructokinase [K00882; EC 2.7.1.56]
  G655_01710: phosphoenolpyruvate-protein phosphotransferase PtsP [K08484; EC 2.7.3.9]
  G655_22960: phosphotransferase system, phosphocarrier protein HPr [K08485]
  G655_22950: nitrogen regulatory IIA protein [K02806; EC 2.7.1.-]

The pathway described above: Phosphotransferase system (PTS) - Pseudomonas aeruginosa B136-33
KEGG pathway psg02060
Class: Environmental Information Processing > Membrane transport
